A KEGG organism pathway
Organism: Lactobacillus helveticus DPC 4571 (Prokaryotes > Bacteria > Bacilli > Lactobacillus)
Genes are placed on KEGG's reference pathway by orthology. The organism may not use every step.

## Reaction sequence 1 (genes listed for only part of it)
1) CO2 + D-Ribulose 1,5-bisphosphate => 3-Phospho-D-glycerate. Reaction R00024. No gene is listed for this step.
2) 3-Phospho-D-glycerate => 3-Phospho-D-glyceroyl phosphate. ATP + 3-Phospho-D-glycerate <=> ADP + 3-Phospho-D-glyceroyl phosphate (R01512, EC 2.7.2.3). Catalysed by phosphoglycerate kinase: lhv_0744.
3) 3-Phospho-D-glyceroyl phosphate => D-Glyceraldehyde 3-phosphate. D-Glyceraldehyde 3-phosphate + Orthophosphate + NAD+ <=> 3-Phospho-D-glyceroyl phosphate + NADH + H+ (R01061, EC 1.2.1.12). Catalysed by glyceraldehyde 3-phosphate dehydrogenase (phosphorylating): lhv_0743.
4) D-Glyceraldehyde 3-phosphate <=> Glycerone phosphate (R01015, EC 5.3.1.1). Catalysed by triosephosphate isomerase (TIM): lhv_0745.
5) D-Glyceraldehyde 3-phosphate + Glycerone phosphate => D-Fructose 1,6-bisphosphate. D-Fructose 1,6-bisphosphate <=> Glycerone phosphate + D-Glyceraldehyde 3-phosphate (R01068, EC 4.1.2.13). Catalysed by fructose-bisphosphate aldolase, class II: lhv_1698.
6) D-Fructose 1,6-bisphosphate => D-Fructose 6-phosphate. Reaction R00762. No gene is listed for this step.
7) D-Fructose 6-phosphate + D-Glyceraldehyde 3-phosphate => D-Erythrose 4-phosphate + D-Xylulose 5-phosphate. Reaction R01067. No gene is listed for this step.
8) D-Erythrose 4-phosphate + Glycerone phosphate => Sedoheptulose 1,7-bisphosphate. Sedoheptulose 1,7-bisphosphate <=> Glycerone phosphate + D-Erythrose 4-phosphate (R01829, EC 4.1.2.13). Catalysed by fructose-bisphosphate aldolase, class II: lhv_1698.
9) From the product of step 7: D-Erythrose 4-phosphate + D-Fructose 6-phosphate => Sedoheptulose 7-phosphate + D-Glyceraldehyde 3-phosphate. Reaction R08575. No gene is listed for this step.
10) From the product of step 8: Sedoheptulose 1,7-bisphosphate => Sedoheptulose 7-phosphate. Reaction R01845. No gene is listed for this step.
11) Sedoheptulose 7-phosphate + D-Glyceraldehyde 3-phosphate => D-Ribose 5-phosphate + D-Xylulose 5-phosphate. Reaction R01641. No gene is listed for this step.
12) D-Ribose 5-phosphate <=> D-Ribulose 5-phosphate (R01056, EC 5.3.1.6). Catalysed by ribose 5-phosphate isomerase A: lhv_0612.
13) From the product of step 11: D-Xylulose 5-phosphate => D-Ribulose 5-phosphate. D-Ribulose 5-phosphate <=> D-Xylulose 5-phosphate (R01529, EC 5.1.3.1). Catalysed by ribulose-phosphate 3-epimerase: lhv_1400.
14) D-Ribulose 5-phosphate => D-Ribulose 1,5-bisphosphate. Reaction R01523. No gene is listed for this step.

## Further reactions
  Phosphoenolpyruvate => Oxaloacetate. Orthophosphate + Oxaloacetate <=> H2O + Phosphoenolpyruvate + CO2 (R00345, EC 4.1.1.31). Catalysed by phosphoenolpyruvate carboxylase: lhv_1193.

Name of this pathway: Carbon fixation in photosynthetic organisms - Lactobacillus helveticus DPC 4571
KEGG pathway lhe00710
Class: Metabolism > Energy metabolism
